Transport, extracellular in Homo sapiens (part 7 of 7)
Subsystem of genericHuman (SysBioChalmers/LiverCellMetabolismSimulation), a genome-scale metabolic model of Homo sapiens. It holds 1594 reactions and 327 genes.

1288. HMR 8023 (HMR_8023)
   [protein]-L-lysine [cytosol] <-> [protein]-L-lysine [compartment s]

1289. HMR_8031
   debrisoquin [cytosol] <-> debrisoquin [compartment s]
   Genes: SLC22A2

1290. HMR_8033
   4-hydroxy-debrisoquine [cytosol] <-> 4-hydroxy-debrisoquine [compartment s]

1291. HMR_8035
   4-nitrocatechol [cytosol] <-> 4-nitrocatechol [compartment s]

1292. HMR_8039
   coumarin [cytosol] <-> coumarin [compartment s]

1293. HMR_8041
   umbelliferone [cytosol] <-> umbelliferone [compartment s]

1294. HMR_8042
   antipyrine [cytosol] <-> antipyrine [compartment s]

1295. HMR_8044
   edaravone [cytosol] <-> edaravone [compartment s]

1296. HMR_8045
   omeprazole [cytosol] <-> omeprazole [compartment s]

1297. HMR_8047
   5-hydroxy-omeprazole [cytosol] <-> 5-hydroxy-omeprazole [compartment s]

1298. HMR_8048
   paclitaxel [cytosol] <-> paclitaxel [compartment s]

1299. HMR_8050
   6-hydroxypaclitaxel [cytosol] <-> 6-hydroxypaclitaxel [compartment s]

1300. HMR_8051
   tolbutamide [cytosol] <-> tolbutamide [compartment s]

1301. HMR_8053
   4-hydroxy-tolbutamide [cytosol] <-> 4-hydroxy-tolbutamide [compartment s]

1302. HMR_8054
   nifedipine [cytosol] <-> nifedipine [compartment s]

1303. HMR 8056 (HMR_8056)
   hydroxy-nifedipine [cytosol] <-> hydroxy-nifedipine [compartment s]

1304. HMR_8057
   ebastine [cytosol] <-> ebastine [compartment s]

1305. HMR_8061
   hydroxylated-ebastine [cytosol] <-> hydroxylated-ebastine [compartment s]

1306. HMR_8073
   deoxyribose [cytosol] <-> deoxyribose [compartment s]

1307. HMR_8079
   2-methylcitrate [cytosol] <-> 2-methylcitrate [compartment s]

1308. HMR_8080
   3,4-dihydroxyphenylethyleneglycol [cytosol] <-> 3,4-dihydroxyphenylethyleneglycol [compartment s]

1309. HMR_8081
   L-dopa [cytosol] <-> L-dopa [compartment s]
   Genes: SLC16A10

1310. HMR_8090
   L-3-amino-isobutanoate [cytosol] -> L-3-amino-isobutanoate [compartment s]

1311. HMR_8095
   norepinephrine sulfate [cytosol] -> norepinephrine sulfate [compartment s]

1312. HMR_8100
   isocaproic-aldehyde [cytosol] <-> isocaproic-aldehyde [compartment s]

1313. HMR_8101
   4-nitrophenyl-sulfate [cytosol] <-> 4-nitrophenyl-sulfate [compartment s]

1314. HMR_8103
   4-pyridoxate [cytosol] + ATP [cytosol] + H2O [cytosol] -> 4-pyridoxate [compartment s] + ADP [cytosol] + Pi [cytosol]

1315. HMR_8104
   5-alpha-dihydrotestosterone [cytosol] <-> 5-alpha-dihydrotestosterone [compartment s]

1316. HMR_8154
   gal-glcnac-gal-globoside [cytosol] <-> gal-glcnac-gal-globoside [compartment s]

1317. HMR_8158
   sialyl(1,3)-sialyl(2,6)-galactosylgloboside [cytosol] <-> sialyl(1,3)-sialyl(2,6)-galactosylgloboside [compartment s]

1318. HMR_8161
   sialyl(2,3)-sialyl(2,6)-galactosylgloboside [cytosol] <-> sialyl(2,3)-sialyl(2,6)-galactosylgloboside [compartment s]

1319. HMR_8164
   disialylgalactosylgloboside [cytosol] <-> disialylgalactosylgloboside [compartment s]

1320. HMR_8214
   digalactosylceramidesulfate [cytosol] <-> digalactosylceramidesulfate [compartment s]

1321. HMR_8223
   fucosyl-galactosylgloboside [cytosol] <-> fucosyl-galactosylgloboside [compartment s]

1322. HMR_8225
   acetyl-CoA [cytosol] <-> acetyl-CoA [Golgi apparatus]
   Genes: SLC33A1

1323. HMR_8229
   9-O-acetylated-GD3 [cytosol] <-> 9-O-acetylated-GD3 [compartment s]

1324. HMR_8231
   9-O-acetylated-GT3 [cytosol] <-> 9-O-acetylated-GT3 [compartment s]

1325. HMR_8240
   sphinganine-1-phosphate [cytosol] <-> sphinganine-1-phosphate [compartment s]

1326. HMR_8247
   sphingosylphosphorylcholine [cytosol] <-> sphingosylphosphorylcholine [compartment s]

1327. HMR_8253
   galgalgalthcrm heparan sulfate [cytosol] <-> galgalgalthcrm heparan sulfate [compartment s]

1328. HMR_8266
   fucacgalfucgalacglcgalgluside heparan sulfate [cytosol] <-> fucacgalfucgalacglcgalgluside heparan sulfate [compartment s]

1329. HMR_8270
   fucgalfucgalacglcgalgluside heparan sulfate [cytosol] <-> fucgalfucgalacglcgalgluside heparan sulfate [compartment s]

1330. HMR_8273
   glycolipid [cytosol] <-> glycolipid [compartment s]

1331. HMR_8283
   galfuc12gal14acglcgalgluside heparan sulfate [cytosol] <-> galfuc12gal14acglcgalgluside heparan sulfate [compartment s]

1332. HMR_8290
   type III A glycolipid [cytosol] <-> type III A glycolipid [compartment s]

1333. HMR_8297
   type IIIAb [cytosol] <-> type IIIAb [compartment s]

1334. HMR_8300
   galfucgalacglcgal14acglcgalgluside heparan sulfate [cytosol] <-> galfucgalacglcgal14acglcgalgluside heparan sulfate [compartment s]

1335. HMR_8304
   galgalfucfucgalacglcgalacglcgal14acglcgalgluside heparan sulfate [cytosol] <-> galgalfucfucgalacglcgalacglcgal14acglcgalgluside heparan sulfate [compartment s]

1336. HMR_8311
   fucfucfucgalacglc13galacglcgal14acglcgalgluside heparan sulfate [cytosol] <-> fucfucfucgalacglc13galacglcgal14acglcgalgluside heparan sulfate [compartment s]

1337. HMR_8313
   fucfuc132galacglcgal14acglcgalgluside heparan sulfate [cytosol] <-> fucfuc132galacglcgal14acglcgalgluside heparan sulfate [compartment s]

1338. HMR_8315
   fucfucfucgalacglcgal14acglcgalgluside heparan sulfate [cytosol] <-> fucfucfucgalacglcgal14acglcgalgluside heparan sulfate [compartment s]

1339. HMR_8321
   IV3Neu5Ac,III4Fuc-Lc4Cer [cytosol] <-> IV3Neu5Ac,III4Fuc-Lc4Cer [compartment s]

1340. HMR_8324
   lacto-N-fucopentaosyl-III-ceramide [cytosol] <-> lacto-N-fucopentaosyl-III-ceramide [compartment s]

1341. HMR_8329
   3,8-LD1 [cytosol] <-> 3,8-LD1 [compartment s]

1342. HMR_8336
   III3Fuc-nLc6Cer [cytosol] <-> III3Fuc-nLc6Cer [compartment s]

1343. HMR_8339
   VI3NeuAc-nLc6Cer [cytosol] <-> VI3NeuAc-nLc6Cer [compartment s]

1344. HMR_8340
   L-arabinose [cytosol] <-> L-arabinose [compartment s]

1345. HMR_8343
   L-arabitol [cytosol] -> L-arabitol [compartment s]

1346. HMR_8364
   acetone [compartment s] + H+ [compartment s] -> acetone [cytosol] + H+ [cytosol]
   Genes: SLC16A7 or SLC16A3 or SLC16A1

1347. HMR 8374 (HMR_8374)
   chitin-component [cytosol] <-> chitin-component [compartment s]

1348. HMR_8408
   H2O2 [cytosol] <-> H2O2 [compartment s]

1349. HMR_8420
   2,6-dimethylheptanoyl-carnitine [cytosol] <-> 2,6-dimethylheptanoyl-carnitine [compartment s]

1350. HMR_8520
   1-alkyl-2-lysoglycerol-3-phosphocholine [cytosol] <-> 1-alkyl-2-lysoglycerol-3-phosphocholine [compartment s]

1351. HMR_8536
   tyramine-O-sulfate [cytosol] -> tyramine-O-sulfate [compartment s]

1352. HMR 8567 (HMR_8567)
   maltodecaose [cytosol] <-> maltodecaose [compartment s]

1353. HMR_8586
   maltose [cytosol] <-> maltose [compartment s]
   Genes: SLC2A3

1354. HMR_8593
   androsterone [cytosol] <-> androsterone [compartment s]

1355. HMR_8595
   limonene [cytosol] <-> limonene [compartment s]

1356. HMR_8597
   (-)-trans-carveol [cytosol] <-> (-)-trans-carveol [compartment s]

1357. HMR_8599
   perillyl alcohol [cytosol] <-> perillyl alcohol [compartment s]

1358. HMR_8600
   (+)-alpha-pinene [cytosol] <-> (+)-alpha-pinene [compartment s]

1359. HMR_8602
   alpha-pinene-oxide [cytosol] <-> alpha-pinene-oxide [compartment s]

1360. HMR_8612
   aquacob(III)alamin [compartment s] -> aquacob(III)alamin [cytosol]

1361. HMR_8636
   cytosine [cytosol] <-> cytosine [compartment s]
   Genes: SLC29A2

1362. HMR_8656
   calcitroic acid [cytosol] -> calcitroic acid [compartment s]

1363. HMR_8678
   cortisol [cytosol] <-> cortisol [compartment s]

1364. HMR_8679
   corticosterone [cytosol] <-> corticosterone [compartment s]

1365. HMR_8686
   3-mercaptolactate-cysteine-disulfide [cytosol] -> 3-mercaptolactate-cysteine-disulfide [compartment s]

1366. HMR_8696
   beta-carotene [cytosol] <-> beta-carotene [compartment s]

1367. HMR_8714
   retinoyl-glucuronide [cytosol] -> retinoyl-glucuronide [compartment s]

1368. HMR_8718
   13-cis-retinoyl-glucuronide [cytosol] -> 13-cis-retinoyl-glucuronide [compartment s]

1369. HMR_8720
   fatty acid-retinol pool [cytosol] -> fatty acid-retinol pool [compartment s]

1370. HMR_8723
   dopamine-3-O-sulfate [cytosol] -> dopamine-3-O-sulfate [compartment s]

1371. HMR_8732
   3 Na+ [compartment s] + selenate [compartment s] -> 3 Na+ [cytosol] + selenate [cytosol]
   Genes: SLC13A1

1372. HMR_8760
   D-tagatose [compartment s] -> D-tagatose [cytosol]

1373. HMR_8797
   phenylacetylglutamine [cytosol] <-> phenylacetylglutamine [compartment s]

1374. HMR_8798
   phenylacetylglycine [cytosol] <-> phenylacetylglycine [compartment s]

1375. HMR_8846
   dehydroascorbic acid [cytosol] <-> dehydroascorbic acid [compartment s]
   Genes: SLC2A3 or SLC2A1 or SLC2A4

1376. HMR_8849
   3,5,3-triiodothyronine-4-sulfate [cytosol] -> 3,5,3-triiodothyronine-4-sulfate [compartment s]

1377. HMR_8850
   ATP [cytosol] + H2O [cytosol] + testosterone glucuronide [cytosol] -> ADP [cytosol] + Pi [cytosol] + testosterone glucuronide [compartment s]
   Genes: ABCC1

1378. HMR_8852
   testosterone [cytosol] <-> testosterone [compartment s]

1379. HMR_8853
   3 Na+ [compartment s] + thiosulfate [compartment s] -> 3 Na+ [cytosol] + thiosulfate [cytosol]
   Genes: SLC13A1

1380. HMR_8854
   thromboxane A2 [cytosol] <-> thromboxane A2 [compartment s]

1381. HMR_8863
   12-hydroxydodecanoic acid [cytosol] <-> 12-hydroxydodecanoic acid [compartment s]

1382. HMR_8864
   14-hydroxytetradecanoic acid [cytosol] <-> 14-hydroxytetradecanoic acid [compartment s]

1383. HMR_8865
   16-hydroxyhexadecanoic acid [cytosol] <-> 16-hydroxyhexadecanoic acid [compartment s]

1384. HMR_8866
   19-hydroxytestosterone [cytosol] <-> 19-hydroxytestosterone [compartment s]

1385. HMR_8867
   D-xylose [cytosol] <-> D-xylose [compartment s]
   Genes: SLC2A3

1386. HMR_8869
   aflatoxin B1-exo-8,9-epoxide [cytosol] <-> aflatoxin B1-exo-8,9-epoxide [compartment s]

1387. HMR_8870
   estradiol-17beta [cytosol] <-> estradiol-17beta [compartment s]

1388. HMR_8873
   IV3NeuAc,III3Fuc-nLc4Cer [cytosol] <-> IV3NeuAc,III3Fuc-nLc4Cer [compartment s]

1389. HMR_8878
   globoside [cytosol] <-> globoside [compartment s]

1390. HMR_8881
   GD1beta [cytosol] <-> GD1beta [compartment s]

1391. HMR_8883
   GD1c [cytosol] <-> GD1c [compartment s]

1392. HMR_8889
   betaine [compartment s] + 2 Na+ [compartment s] -> betaine [cytosol] + 2 Na+ [cytosol]
   Genes: SLC6A12

1393. HMR_8892, EC 3.6.3.10
   ATP [cytosol] + H2O [cytosol] + K+ [compartment s] -> ADP [cytosol] + K+ [cytosol] + Pi [cytosol]
   Genes: ATP12A or ATP4A or ATP4B

1394. HMR_8893
   glycerate [cytosol] -> glycerate [compartment s]

1395. HMR_8896
   GP1calpha [cytosol] <-> GP1calpha [compartment s]

1396. HMR_8898
   GP1c [cytosol] <-> GP1c [compartment s]

1397. HMR_8899
   GQ1balpha [cytosol] <-> GQ1balpha [compartment s]

1398. HMR_8901
   GQ1b [cytosol] <-> GQ1b [compartment s]

1399. HMR_8903
   GT1a [cytosol] <-> GT1a [compartment s]

1400. HMR_8905
   4-hydroxy-17beta-estradiol [cytosol] <-> 4-hydroxy-17beta-estradiol [compartment s]

1401. HMR_8907
   4-hydroxyphenylacetate [cytosol] <-> 4-hydroxyphenylacetate [compartment s]

1402. HMR_8913
   lactose [Golgi apparatus] -> lactose [cytosol]

1403. HMR_8922
   2 ATP [cytosol] + 2 H2O [cytosol] + 3 L-metanephrine [cytosol] -> 2 ADP [cytosol] + 3 L-metanephrine [compartment s] + 2 Pi [cytosol]

1404. HMR_8923
   ATP [cytosol] + H2O [cytosol] + phylloquinone [compartment s] -> ADP [cytosol] + phylloquinone [cytosol] + Pi [cytosol]

1405. HMR_8925
   Na+ [compartment s] + NH3 [cytosol] -> Na+ [cytosol] + NH3 [compartment s]
   Genes: SLC9A3 or SLC9A1 or SLC9A2

1406. HMR_8927
   (1R,2S)-naphthalene 1,2-oxide [cytosol] <-> (1R,2S)-naphthalene 1,2-oxide [compartment s]

1407. HMR_8929
   D-proline [compartment s] + H+ [compartment s] -> D-proline [cytosol] + H+ [cytosol]
   Genes: SLC36A1

1408. HMR_8930
   ATP [cytosol] + H2O [cytosol] + 2 Na+ [compartment s] + pantothenate [compartment s] -> ADP [cytosol] + 2 Na+ [cytosol] + pantothenate [cytosol] + Pi [cytosol]
   Genes: SLC5A6

1409. HMR_8931
   progesterone [cytosol] <-> progesterone [compartment s]

1410. HMR_9173
   XTP [cytosol] <-> XTP [compartment s]

1411. HMR 9175 (HMR_9175)
   itaconate [cytosol] <-> itaconate [compartment s]

1412. HMR 9176 (HMR_9176)
   estriol [cytosol] <-> estriol [compartment s]

1413. HMR 9178 (HMR_9178)
   etiocholanolone [cytosol] <-> etiocholanolone [compartment s]

1414. HMR 9180 (HMR_9180)
   D-ornithine [cytosol] <-> D-ornithine [compartment s]

1415. HMR_9182
   D-arginine [cytosol] <-> D-arginine [compartment s]

1416. HMR_9183
   ADP-glucose [cytosol] <-> ADP-glucose [compartment s]

1417. HMR 9184 (HMR_9184)
   ADP-mannose [cytosol] <-> ADP-mannose [compartment s]

1418. HMR 9185 (HMR_9185)
   D-ribulose [cytosol] <-> D-ribulose [compartment s]

1419. HMR 9187 (HMR_9187)
   glucose-1,6-bisphosphate [cytosol] <-> glucose-1,6-bisphosphate [compartment s]

1420. HMR 9188 (HMR_9188)
   hyodeoxycholate [cytosol] <-> hyodeoxycholate [compartment s]

1421. HMR 9189 (HMR_9189)
   glycodeoxycholate [cytosol] <-> glycodeoxycholate [compartment s]

1422. HMR_9193
   agmatine [cytosol] <-> agmatine [compartment s]
   Genes: SLC22A2

1423. HMR_9196
   Fe3+ [compartment s] -> Fe3+ [cytosol]
   Genes: HEPH or SLC40A1

1424. HMR_9607
   2 Na+ [compartment s] + pantothenate [compartment s] -> 2 Na+ [cytosol] + pantothenate [cytosol]
   Genes: SLC5A6

1425. HMR 9608 (HMR_9608)
   lipoic acid [compartment s] + 2 Na+ [compartment s] -> lipoic acid [cytosol] + 2 Na+ [cytosol]
   Genes: SLC5A6

1426. HMR 9609 (HMR_9609)
   biotin [compartment s] + 2 Na+ [compartment s] -> biotin [cytosol] + 2 Na+ [cytosol]
   Genes: SLC5A6

1427. Na+/succinate symporter (HMR_9610)
   Na+ [compartment s] + succinate [compartment s] -> Na+ [cytosol] + succinate [cytosol]
   Genes: SLC13A2

1428. HMR 9635 (HMR_9635)
   gpi_sig [cytosol] <-> gpi_sig [compartment s]

1429. HMR_9636
   L-iduronic acid [cytosol] -> L-iduronic acid [compartment s]

1430. HMR_9637
   5-deoxyadenosine [cytosol] <-> 5-deoxyadenosine [compartment s]

1431. HMR 9638 (HMR_9638)
   4-aminobutanal [cytosol] <-> 4-aminobutanal [compartment s]

1432. HMR 9639 (HMR_9639)
   alloxan [cytosol] <-> alloxan [compartment s]

1433. HMR 9640 (HMR_9640)
   LacCer pool [cytosol] <-> LacCer pool [compartment s]

1434. HMR_9641
   sphingosine [cytosol] <-> sphingosine [compartment s]

1435. HMR 9642 (HMR_9642)
   ADP-ribose-2-phosphate [cytosol] <-> ADP-ribose-2-phosphate [compartment s]

1436. HMR_9643
   G00040 [cytosol] <-> G00040 [compartment s]

1437. HMR 9644 (HMR_9644)
   G00079 [cytosol] <-> G00079 [compartment s]

1438. HMR_9645
   G00082 [cytosol] <-> G00082 [compartment s]

1439. HMR_9646
   G00083 [cytosol] <-> G00083 [compartment s]

1440. HMR 9647 (HMR_9647)
   V3(NeuAc)2-Gb5Cer [cytosol] <-> V3(NeuAc)2-Gb5Cer [compartment s]

1441. HMR 9648 (HMR_9648)
   n5m2masn [cytosol] <-> n5m2masn [compartment s]

1442. HMR_9649
   coproporphyrin I [cytosol] <-> coproporphyrin I [compartment s]

1443. HMR_9650
   coproporphyrin III [cytosol] <-> coproporphyrin III [compartment s]

1444. HMR_9651
   G00086 [cytosol] <-> G00086 [compartment s]

1445. HMR 9652 (HMR_9652)
   homovanillate [cytosol] -> homovanillate [compartment s]

1446. HMR_9653
   dgpi_prot heparan sulfate [cytosol] <-> dgpi_prot heparan sulfate [compartment s]

1447. HMR_9654
   dem2emgacpail_prot heparan sulfate [cytosol] <-> dem2emgacpail_prot heparan sulfate [compartment s]

1448. HMR_9655
   glcnac-alpha-1,4-core 2 [cytosol] <-> glcnac-alpha-1,4-core 2 [compartment s]

1449. HMR 9656 (HMR_9656)
   4-hydroxyretinoic acid [cytosol] <-> 4-hydroxyretinoic acid [compartment s]

1450. HMR 9657 (HMR_9657)
   3-deoxy-D-glycero-D-galacto-2-nonulosonic acid [cytosol] <-> 3-deoxy-D-glycero-D-galacto-2-nonulosonic acid [compartment s]

1451. HMR 9658 (HMR_9658)
   m3gacpail_prot heparan sulfate [cytosol] <-> m3gacpail_prot heparan sulfate [compartment s]

1452. HMR_9659
   eumelanin [cytosol] <-> eumelanin [compartment s]

1453. HMR 9660 (HMR_9660)
   core 5 [cytosol] <-> core 5 [compartment s]

1454. HMR 9661 (HMR_9661)
   core 7 [cytosol] <-> core 7 [compartment s]

1455. HMR 9662 (HMR_9662)
   core 8 [cytosol] <-> core 8 [compartment s]

1456. HMR 9663 (HMR_9663)
   mem2emgacpail_prot heparan sulfate [cytosol] <-> mem2emgacpail_prot heparan sulfate [compartment s]

1457. HMR 9720 (HMR_9720)
   dolichol [cytosol] -> dolichol [compartment s]

1458. HMR_9728
   glycogen [cytosol] <-> glycogen [compartment s]

1459. HMR_9731
   glycophosphatidylinositol-(GPI)-anchored-protein-precursor [cytosol] <-> glycophosphatidylinositol-(GPI)-anchored-protein-precursor [compartment s]

1460. HMR_8071
   (S)-3-sulfolactate [cytosol] -> (S)-3-sulfolactate [compartment s]

1461. HMR_4312
   D-glucitol [cytosol] <-> D-glucitol [compartment s]
   Genes: ARCN1 or COPE or COPA or COPB1 or COPG2 or COPG1 or COPB2

1462. PyroglutamicTransport
   5-oxoproline [compartment s] <-> 5-oxoproline [cytosol]

1463. HMR_1849
   2 ATP [cytosol] + cholate [cytosol] + 2 H2O [cytosol] -> 2 ADP [cytosol] + cholate [compartment s] + 2 Pi [cytosol]
   Genes: ABCB11 or ABCC3

1464. HMR_8659
   cholate [compartment s] + HCO3- [cytosol] -> cholate [cytosol] + HCO3- [compartment s]
   Genes: SLCO1A2 or SLCO1B3 or SLCO1B1

1465. HMR_8658
   ATP [cytosol] + cholate [cytosol] + H2O [cytosol] -> ADP [cytosol] + cholate [compartment s] + Pi [cytosol]
   Genes: ABCB11 or ABCC3

1466. HMR_8660
   cholate [compartment s] + 2 Na+ [compartment s] -> cholate [cytosol] + 2 Na+ [cytosol]
   Genes: SLC10A1 or SLC10A2

1467. HMR 9581 (HMR_9581)
   guanidine [cytosol] <-> guanidine [compartment s]
   Genes: SLC22A3 or SLC22A1

1468. HMR 9582 (HMR_9582)
   guanidine [compartment s] + H+ [compartment s] -> guanidine [cytosol] + H+ [cytosol]
   Genes: SLC47A1 or SLC47A2

1469. HMR 9583 (HMR_9583)
   metformin [cytosol] <-> metformin [compartment s]
   Genes: SLC22A2 or SLC22A1

1470. HMR 9584 (HMR_9584)
   H+ [compartment s] + metformin [compartment s] -> H+ [cytosol] + metformin [cytosol]
   Genes: SLC47A1 or SLC47A2

1471. HMR 0191 (HMR_0191)
   tridecylic acid [compartment s] -> tridecylic acid [cytosol]
   Genes: SLC27A6 or FABP3 or SLC27A1 or CD36 or SLC27A3 or FABP2 or FABP1 or FABP7 or FABP5 or SLC27A4 or FABP6 or FABP4 or FABP12 or FABP9

1472. HMR 0194 (HMR_0194)
   ATP [cytosol] + H2O [cytosol] + tridecylic acid [cytosol] -> ADP [cytosol] + Pi [cytosol] + tridecylic acid [compartment s]
   Genes: ABCA1

1473. HMR 0208 (HMR_0208)
   physeteric acid [compartment s] -> physeteric acid [cytosol]
   Genes: SLC27A6 or FABP3 or SLC27A1 or CD36 or SLC27A3 or FABP2 or FABP1 or FABP7 or FABP5 or SLC27A4 or FABP6 or FABP4 or FABP12 or FABP9

1474. HMR 0211 (HMR_0211)
   ATP [cytosol] + H2O [cytosol] + physeteric acid [cytosol] -> ADP [cytosol] + physeteric acid [compartment s] + Pi [cytosol]
   Genes: ABCA1

1475. HMR_0212
   pentadecylic acid [compartment s] -> pentadecylic acid [cytosol]
   Genes: SLC27A6 or FABP3 or SLC27A1 or CD36 or SLC27A3 or FABP2 or FABP1 or FABP7 or FABP5 or SLC27A4 or FABP6 or FABP4 or FABP12 or FABP9

1476. HMR 0215 (HMR_0215)
   ATP [cytosol] + H2O [cytosol] + pentadecylic acid [cytosol] -> ADP [cytosol] + pentadecylic acid [compartment s] + Pi [cytosol]
   Genes: ABCA1

1477. HMR_0216
   palmitate [compartment s] -> palmitate [cytosol]
   Genes: SLC27A6 or FABP3 or SLC27A1 or CD36 or SLC27A3 or FABP2 or FABP1 or FABP7 or FABP5 or SLC27A4 or FABP6 or FABP4 or FABP12 or FABP9

1478. HMR_0224
   ATP [cytosol] + H2O [cytosol] + palmitate [cytosol] -> ADP [cytosol] + palmitate [compartment s] + Pi [cytosol]
   Genes: ABCA1

1479. HMR_8939, EC 6.2.1.-
   Na+ [compartment s] + palmitate [compartment s] -> Na+ [cytosol] + palmitate [cytosol]
   Genes: SLC27A6 or SLC27A1 or SLC27A3 or SLC27A4

1480. HMR_0225
   palmitolate [compartment s] -> palmitolate [cytosol]
   Genes: SLC27A6 or FABP3 or SLC27A1 or CD36 or SLC27A3 or FABP2 or FABP1 or FABP7 or FABP5 or SLC27A4 or FABP6 or FABP4 or FABP12 or FABP9

1481. HMR_0231
   ATP [cytosol] + H2O [cytosol] + palmitolate [cytosol] -> ADP [cytosol] + palmitolate [compartment s] + Pi [cytosol]
   Genes: ABCA1

1482. HMR_0248
   stearate [compartment s] -> stearate [cytosol]
   Genes: SLC27A6 or FABP3 or SLC27A1 or CD36 or SLC27A3 or FABP2 or FABP1 or FABP7 or FABP5 or SLC27A4 or FABP6 or FABP4 or FABP12 or FABP9

1483. HMR 0253 (HMR_0253)
   ATP [cytosol] + H2O [cytosol] + stearate [cytosol] -> ADP [cytosol] + Pi [cytosol] + stearate [compartment s]
   Genes: ABCA1

1484. HMR_8941, EC 6.2.1.-
   Na+ [compartment s] + stearate [compartment s] -> Na+ [cytosol] + stearate [cytosol]
   Genes: SLC27A6 or SLC27A1 or SLC27A3 or SLC27A4

1485. HMR_0262
   oleate [compartment s] -> oleate [cytosol]
   Genes: SLC27A6 or FABP3 or SLC27A1 or CD36 or SLC27A3 or FABP2 or FABP1 or FABP7 or FABP5 or SLC27A4 or FABP6 or FABP4 or FABP12 or FABP9

1486. HMR_0265
   ATP [cytosol] + H2O [cytosol] + oleate [cytosol] -> ADP [cytosol] + oleate [compartment s] + Pi [cytosol]
   Genes: ABCA1

1487. HMR_8940, EC 6.2.1.-
   Na+ [compartment s] + oleate [compartment s] -> Na+ [cytosol] + oleate [cytosol]
   Genes: SLC27A6 or SLC27A1 or SLC27A3 or SLC27A4

1488. HMR 0278 (HMR_0278)
   nonadecylic acid [compartment s] -> nonadecylic acid [cytosol]
   Genes: SLC27A6 or FABP3 or SLC27A1 or CD36 or SLC27A3 or FABP2 or FABP1 or FABP7 or FABP5 or SLC27A4 or FABP6 or FABP4 or FABP12 or FABP9

1489. HMR 0281 (HMR_0281)
   ATP [cytosol] + H2O [cytosol] + nonadecylic acid [cytosol] -> ADP [cytosol] + nonadecylic acid [compartment s] + Pi [cytosol]
   Genes: ABCA1

1490. HMR 0326 (HMR_0326)
   tricosanoic acid [compartment s] -> tricosanoic acid [cytosol]
   Genes: SLC27A6 or FABP3 or SLC27A1 or CD36 or SLC27A3 or FABP2 or FABP1 or FABP7 or FABP5 or SLC27A4 or FABP6 or FABP4 or FABP12 or FABP9

1491. HMR 0329 (HMR_0329)
   ATP [cytosol] + H2O [cytosol] + tricosanoic acid [cytosol] -> ADP [cytosol] + Pi [cytosol] + tricosanoic acid [compartment s]
   Genes: ABCA1

1492. HMR 0344 (HMR_0344)
   ximenic acid [compartment s] -> ximenic acid [cytosol]
   Genes: SLC27A6 or FABP3 or SLC27A1 or CD36 or SLC27A3 or FABP2 or FABP1 or FABP7 or FABP5 or SLC27A4 or FABP6 or FABP4 or FABP12 or FABP9

1493. HMR 0347 (HMR_0347)
   ATP [cytosol] + H2O [cytosol] + ximenic acid [cytosol] -> ADP [cytosol] + Pi [cytosol] + ximenic acid [compartment s]
   Genes: ABCA1

1494. HMR_0352
   stearidonic acid [compartment s] -> stearidonic acid [cytosol]
   Genes: SLC27A6 or FABP3 or SLC27A1 or CD36 or SLC27A3 or FABP2 or FABP1 or FABP7 or FABP5 or SLC27A4 or FABP6 or FABP4 or FABP12 or FABP9

1495. HMR_0355
   ATP [cytosol] + H2O [cytosol] + stearidonic acid [cytosol] -> ADP [cytosol] + Pi [cytosol] + stearidonic acid [compartment s]
   Genes: ABCA1

1496. HMR_0356
   omega-3-arachidonic acid [compartment s] -> omega-3-arachidonic acid [cytosol]
   Genes: SLC27A6 or FABP3 or SLC27A1 or CD36 or SLC27A3 or FABP2 or FABP1 or FABP7 or FABP5 or SLC27A4 or FABP6 or FABP4 or FABP12 or FABP9

1497. HMR 0359 (HMR_0359)
   ATP [cytosol] + H2O [cytosol] + omega-3-arachidonic acid [cytosol] -> ADP [cytosol] + omega-3-arachidonic acid [compartment s] + Pi [cytosol]
   Genes: ABCA1

1498. HMR_1082
   leukotriene C4 [cytosol] -> leukotriene C4 [compartment s]
   Genes: ABCC1

1499. HMR_8551
   HCO3- [cytosol] + leukotriene C4 [compartment s] -> HCO3- [compartment s] + leukotriene C4 [cytosol]
   Genes: SLCO1B3 or SLCO1B1

1500. HMR_1086
   leukotriene E4 [cytosol] <-> leukotriene E4 [compartment s]

1501. HMR_4321
   fructose [cytosol] <-> fructose [compartment s]
   Genes: SLC2A9 or SLC2A11 or SLC2A8 or SLC2A5 or SLC2A2 or SLC2A7

1502. HMR_8872
   fructose [compartment s] + Na+ [compartment s] -> fructose [cytosol] + Na+ [cytosol]
   Genes: SLC5A9

1503. HMR_4844, EC 2.3.1.85
   adenosine [cytosol] + inosine [compartment s] <-> adenosine [compartment s] + inosine [cytosol]
   Genes: FASN

1504. HMR_4845
   adenosine [compartment s] + Na+ [compartment s] -> adenosine [cytosol] + Na+ [cytosol]
   Genes: SLC28A2 or SLC28A1 or SLC28A3

1505. HMR_5032
   adenosine [cytosol] <-> adenosine [compartment s]
   Genes: SLC29A1 or SLC29A4 or SLC29A2

1506. HMR_6355
   adenosine [compartment s] + 2 Na+ [compartment s] -> adenosine [cytosol] + 2 Na+ [cytosol]
   Genes: SLC28A3

1507. HMR_5042
   inosine [cytosol] <-> inosine [compartment s]
   Genes: SLC29A1 or SLC29A2

1508. HMR_6353
   inosine [compartment s] + Na+ [compartment s] -> inosine [cytosol] + Na+ [cytosol]
   Genes: SLC28A2 or SLC28A3

1509. HMR_6357
   inosine [compartment s] + 2 Na+ [compartment s] -> inosine [cytosol] + 2 Na+ [cytosol]
   Genes: SLC28A3

1510. HMR_4858
   galactose [cytosol] <-> galactose [compartment s]
   Genes: SLC2A3 or SLC2A1 or SLC2A8 or SLC2A2 or SLC2A10

1511. HMR_8876
   galactose [compartment s] + Na+ [compartment s] -> galactose [cytosol] + Na+ [cytosol]
   Genes: SLC5A9

1512. HMR_8877
   galactose [compartment s] + 2 Na+ [compartment s] -> galactose [cytosol] + 2 Na+ [cytosol]
   Genes: SLC5A1

1513. HMR_4861
   inositol [cytosol] <-> inositol [compartment s]
   Genes: SLC2A13

1514. HMR_8911
   inositol [compartment s] + Na+ [compartment s] -> inositol [cytosol] + Na+ [cytosol]
   Genes: SLC5A3

1515. HMR_8912
   inositol [compartment s] + 2 Na+ [compartment s] -> inositol [cytosol] + 2 Na+ [cytosol]
   Genes: SLC5A11 or SLC5A3

1516. HMR_9611
   H+ [compartment s] + inositol [compartment s] -> H+ [cytosol] + inositol [cytosol]
   Genes: SLC2A13

1517. HMR_4931
   cystine [compartment s] + glutamate [cytosol] -> cystine [cytosol] + glutamate [compartment s]
   Genes: SLC7A11 or SLC3A2

1518. HMR_4932
   glutamate [compartment s] + H+ [compartment s] + K+ [cytosol] + 3 Na+ [compartment s] -> glutamate [cytosol] + H+ [cytosol] + K+ [compartment s] + 3 Na+ [cytosol]
   Genes: SLC1A3 or SLC1A6 or SLC1A1 or SLC1A2 or SLC1A7

1519. HMR_5332
   ATP [cytosol] + glutamate [cytosol] + H2O [cytosol] -> ADP [cytosol] + glutamate [compartment s] + Pi [cytosol]
   Genes: SLC17A6 or SLC17A7 or SLC17A8

1520. HMR_5330
   glutamate [compartment s] + Na+ [compartment s] -> glutamate [cytosol] + Na+ [cytosol]
   Genes: SLC1A3 or SLC1A6 or SLC1A1 or SLC1A2 or SLC1A7 or SLC6A19 or SLC25A20

1521. HMR_4973
   mannose [cytosol] <-> mannose [compartment s]
   Genes: SLC2A3 or SLC2A1 or SLC2A2

1522. HMR_4975
   mannose [compartment s] + Na+ [compartment s] -> mannose [cytosol] + Na+ [cytosol]
   Genes: SLC5A9

1523. HMR_4983
   Na+ [compartment s] + thymidine [compartment s] -> Na+ [cytosol] + thymidine [cytosol]
   Genes: SLC28A1

1524. HMR_5034
   thymidine [cytosol] <-> thymidine [compartment s]
   Genes: SLC29A1 or SLC29A2

1525. HMR_6356
   2 Na+ [compartment s] + thymidine [compartment s] -> 2 Na+ [cytosol] + thymidine [cytosol]
   Genes: SLC28A3

1526. HMR_4992
   creatine [cytosol] <-> creatine [compartment s]

1527. HMR_8429
   creatine [compartment s] + 2 Na+ [compartment s] -> creatine [cytosol] + 2 Na+ [cytosol]
   Genes: SLC6A8 or ENSG00000214617

1528. HMR_4999
   histamine [cytosol] <-> histamine [compartment s]
   Genes: SLC22A2 or SLC22A3 or SLC22A1

1529. HMR_5003
   cytidine [cytosol] <-> cytidine [compartment s]
   Genes: SLC29A1 or SLC29A2

1530. HMR_5038
   cytidine [compartment s] + Na+ [compartment s] -> cytidine [cytosol] + Na+ [cytosol]
   Genes: SLC28A1

1531. HMR_6361
   cytidine [compartment s] + 2 Na+ [compartment s] -> cytidine [cytosol] + 2 Na+ [cytosol]
   Genes: SLC28A3

1532. HMR_5008
   deoxyuridine [cytosol] <-> deoxyuridine [compartment s]
   Genes: SLC29A1 or SLC29A2

1533. HMR_6352
   deoxyuridine [compartment s] + Na+ [compartment s] -> deoxyuridine [cytosol] + Na+ [cytosol]
   Genes: SLC28A2 or SLC28A1 or SLC28A3

1534. HMR 6362 (HMR_6362)
   deoxyuridine [compartment s] + 2 Na+ [compartment s] -> deoxyuridine [cytosol] + 2 Na+ [cytosol]
   Genes: SLC28A3

1535. HMR_5021
   ascorbate [compartment s] + Na+ [compartment s] -> ascorbate [cytosol] + Na+ [cytosol]
   Genes: SLC23A2 or SLC23A1

1536. HMR_8618
   ascorbate [cytosol] <-> ascorbate [compartment s]

1537. HMR_6275
   ascorbate [compartment s] + 2 Na+ [compartment s] -> ascorbate [cytosol] + 2 Na+ [cytosol]
   Genes: SLC23A2 or SLC23A1

1538. HMR_5029
   glucose [cytosol] <-> glucose [compartment s]
   Genes: SLC2A3 or SLC2A9 or SLC2A1 or SLC2A11 or SLC2A8 or SLC5A2 or SLC2A5 or SLC2A12 or SLC2A6 or SLC2A2 or SLC2A14 or SLC2A4 or SLC2A7 or SLC2A10

1539. HMR_5450
   glucose [compartment s] + Na+ [compartment s] -> glucose [cytosol] + Na+ [cytosol]
   Genes: SLC5A9 or SLC5A2 or SLC5A12 or SLC5A10 or SLC5A11

1540. HMR_8884
   glucose [compartment s] + 2 Na+ [compartment s] -> glucose [cytosol] + 2 Na+ [cytosol]
   Genes: SLC5A1

1541. HMR_5035
   uridine [cytosol] <-> uridine [compartment s]
   Genes: SLC29A1 or SLC29A2

1542. HMR_6351
   Na+ [compartment s] + uridine [compartment s] -> Na+ [cytosol] + uridine [cytosol]
   Genes: SLC28A2 or SLC28A1

1543. HMR_6358
   2 Na+ [compartment s] + uridine [compartment s] -> 2 Na+ [cytosol] + uridine [cytosol]
   Genes: SLC28A3

1544. HMR_5037
   guanosine [cytosol] <-> guanosine [compartment s]
   Genes: SLC29A1 or SLC29A2

1545. HMR_5129
   guanosine [compartment s] + Na+ [compartment s] -> guanosine [cytosol] + Na+ [cytosol]
   Genes: SLC28A2 or SLC28A3

1546. HMR_6360
   guanosine [compartment s] + 2 Na+ [compartment s] -> guanosine [cytosol] + 2 Na+ [cytosol]
   Genes: SLC28A3

1547. HMR_5039
   deoxyadenosine [compartment s] + Na+ [compartment s] -> deoxyadenosine [cytosol] + Na+ [cytosol]
   Genes: SLC28A1

1548. HMR_6367
   deoxyadenosine [cytosol] <-> deoxyadenosine [compartment s]
   Genes: SLC29A1 or SLC29A2

1549. HMR 6363 (HMR_6363)
   deoxyadenosine [compartment s] + 2 Na+ [compartment s] -> deoxyadenosine [cytosol] + 2 Na+ [cytosol]
   Genes: SLC28A3

1550. HMR_5040
   deoxycytidine [compartment s] + Na+ [compartment s] -> deoxycytidine [cytosol] + Na+ [cytosol]
   Genes: SLC28A1

1551. HMR_6368
   deoxycytidine [cytosol] <-> deoxycytidine [compartment s]
   Genes: SLC29A1 or SLC29A2

1552. HMR 6364 (HMR_6364)
   deoxycytidine [compartment s] + 2 Na+ [compartment s] -> deoxycytidine [cytosol] + 2 Na+ [cytosol]
   Genes: SLC28A3

1553. HMR_5041
   deoxyguanosine [compartment s] + Na+ [compartment s] -> deoxyguanosine [cytosol] + Na+ [cytosol]
   Genes: SLC28A2

1554. HMR_6366
   deoxyguanosine [cytosol] <-> deoxyguanosine [compartment s]
   Genes: SLC29A1 or SLC29A2

1555. HMR 6359 (HMR_6359)
   deoxyguanosine [compartment s] + 2 Na+ [compartment s] -> deoxyguanosine [cytosol] + 2 Na+ [cytosol]
   Genes: SLC28A3

1556. HMR_5328
   aspartate [compartment s] + Na+ [compartment s] -> aspartate [cytosol] + Na+ [cytosol]
   Genes: SLC1A3 or SLC1A6 or SLC1A1 or SLC1A2 or SLC25A20

1557. HMR_9737
   aspartate [cytosol] -> aspartate [compartment s]

1558. HMR_5447
   aspartate [compartment s] + H+ [compartment s] + K+ [cytosol] + 3 Na+ [compartment s] -> aspartate [cytosol] + H+ [cytosol] + K+ [compartment s] + 3 Na+ [cytosol]
   Genes: SLC1A3 or SLC1A6 or SLC1A1 or SLC1A2 or SLC1A7

1559. HMR_5444
   ATP [cytosol] + H2O [cytosol] + S-glutathionyl-2-4-dinitrobenzene [cytosol] -> ADP [cytosol] + Pi [cytosol] + S-glutathionyl-2-4-dinitrobenzene [compartment s]
   Genes: ABCC5

1560. HMR_5445
   ATP [cytosol] + H2O [cytosol] + S-glutathionyl-ethacrynic acid [cytosol] -> ADP [cytosol] + Pi [cytosol] + S-glutathionyl-ethacrynic acid [compartment s]
   Genes: ABCC5

1561. HMR_5987
   Fe2+ [compartment s] + H+ [compartment s] -> Fe2+ [cytosol] + H+ [cytosol]
   Genes: SLC11A1 or SLC11A2 or SLC40A1

1562. HMR_9197
   Fe2+ [cytosol] -> Fe2+ [compartment s]
   Genes: SLC40A1

1563. HMR_5989
   H+ [compartment s] + zinc [compartment s] -> H+ [cytosol] + zinc [cytosol]
   Genes: SLC7A6 or SLC39A14 or SLC11A2 or SLC39A8 or SLC39A5 or SLC39A6 or SLC39A3 or SLC39A1 or SLC39A4 or SLC39A2 or SLC39A10

1564. HMR_6370
   zinc [cytosol] -> zinc [compartment s]
   Genes: SLC30A1

1565. HMR_6241
   noradrenaline [cytosol] <-> noradrenaline [compartment s]
   Genes: SLC22A2 or SLC22A3 or SLC29A4 or SLC22A1

1566. HMR_6242
   2 Na+ [compartment s] + noradrenaline [compartment s] -> 2 Na+ [cytosol] + noradrenaline [cytosol]
   Genes: SLC6A2 or SLC6A3

1567. HMR_7637
   2 ATP [cytosol] + 2 H2O [cytosol] + 3 noradrenaline [cytosol] -> 2 ADP [cytosol] + 3 noradrenaline [compartment s] + 2 Pi [cytosol]
   Genes: SLC18A1 or SLC18A2

1568. HMR 9615 (HMR_9615)
   Na+ [compartment s] + noradrenaline [compartment s] -> Na+ [cytosol] + noradrenaline [cytosol]
   Genes: SLC6A2 or SLC6A3

1569. HMR_6243
   serotonin [cytosol] <-> serotonin [compartment s]
   Genes: SLC22A2 or SLC22A3 or SLC29A4 or SLC22A1

1570. HMR_6244
   2 K+ [cytosol] + 2 Na+ [compartment s] + serotonin [compartment s] -> 2 K+ [compartment s] + 2 Na+ [cytosol] + serotonin [cytosol]
   Genes: SLC6A4

1571. HMR 9612 (HMR_9612)
   Na+ [compartment s] + serotonin [compartment s] -> Na+ [cytosol] + serotonin [cytosol]

1572. HMR_6251
   LTD4 [cytosol] <-> LTD4 [compartment s]

1573. HMR_6253
   thromboxane B2 [cytosol] <-> thromboxane B2 [compartment s]

1574. HMR_6257
   reverse triiodthyronine [cytosol] <-> reverse triiodthyronine [compartment s]
   Genes: SLCO4A1 or SLCO1B1 or SLCO1C1

1575. HMR_6354
   deoxyinosine [compartment s] + Na+ [compartment s] -> deoxyinosine [cytosol] + Na+ [cytosol]
   Genes: SLC28A2 or SLC28A3

1576. HMR_6369
   deoxyinosine [cytosol] -> deoxyinosine [compartment s]
   Genes: SLC29A1 or SLC29A2

1577. HMR 6365 (HMR_6365)
   deoxyinosine [compartment s] + 2 Na+ [compartment s] -> deoxyinosine [cytosol] + 2 Na+ [cytosol]
   Genes: SLC28A3

1578. HMR_6392
   ATP [cytosol] + H2O [cytosol] + sulfotaurolithocholate [cytosol] -> ADP [cytosol] + Pi [cytosol] + sulfotaurolithocholate [compartment s]
   Genes: ABCC1

1579. HMR 9621 (HMR_9621)
   Na+ [compartment s] + sulfotaurolithocholate [compartment s] -> Na+ [cytosol] + sulfotaurolithocholate [cytosol]
   Genes: SLC10A6

1580. HMR_6505
   riboflavin [cytosol] <-> riboflavin [compartment s]

1581. HMR_8730
   ATP [cytosol] + H2O [cytosol] + riboflavin [compartment s] -> ADP [cytosol] + Pi [cytosol] + riboflavin [cytosol]

1582. HMR_7633
   2 ATP [cytosol] + 2 H2O [cytosol] + 3 histamine [cytosol] -> 2 ADP [cytosol] + 3 histamine [compartment s] + 2 Pi [cytosol]
   Genes: SLC18A1 or SLC18A2

1583. HMR_7650
   ATP [cytosol] + estradiol-17beta 3-glucuronide [cytosol] + H2O [cytosol] -> ADP [cytosol] + estradiol-17beta 3-glucuronide [compartment s] + Pi [cytosol]
   Genes: ABCC4

1584. HMR_7651
   estradiol-17beta 3-glucuronide [compartment s] + HCO3- [cytosol] -> estradiol-17beta 3-glucuronide [cytosol] + HCO3- [compartment s]
   Genes: SLCO1A2 or SLCO4A1 or SLCO1B3 or SLCO1B1 or SLCO1C1

1585. HMR_8076
   2 HCO3- [cytosol] + Na+ [cytosol] -> 2 HCO3- [compartment s] + Na+ [compartment s]
   Genes: SLC4A7 or SLC4A4 or SLC4A9 or SLC4A5

1586. HMR_8077
   3 HCO3- [cytosol] + Na+ [cytosol] -> 3 HCO3- [compartment s] + Na+ [compartment s]
   Genes: SLC4A7 or SLC4A4 or SLC4A9 or SLC4A5

1587. HMR_8635
   bilirubin [compartment s] + HCO3- [cytosol] -> bilirubin [cytosol] + HCO3- [compartment s]
   Genes: SLCO1B1

1588. HMR_8676
   L-carnitine [cytosol] <-> L-carnitine [compartment s]
   Genes: SLC22A4 or SLC22A5

1589. HMR_8677
   L-carnitine [compartment s] + Na+ [compartment s] -> L-carnitine [cytosol] + Na+ [cytosol]
   Genes: SLC22A16 or SLC22A15 or SLC22A5

1590. HMR_8847
   dehydroepiandrosterone sulfate [compartment s] + HCO3- [cytosol] -> dehydroepiandrosterone sulfate [cytosol] + HCO3- [compartment s]
   Genes: SLCO1A2 or SLCO1B3 or SLCO1B1 or SLCO2B1

1591. HMR_8932
   HCO3- [cytosol] + prostaglandin D2 [compartment s] -> HCO3- [compartment s] + prostaglandin D2 [cytosol]
   Genes: SLCO2A1

1592. HMR_9195
   creatinine [cytosol] <-> creatinine [compartment s]
   Genes: SLC22A2

1593. HMR 9619 (HMR_9619)
   creatinine [compartment s] + H+ [compartment s] -> creatinine [cytosol] + H+ [cytosol]
   Genes: SLC47A1 or SLC47A2

Boundary reactions, compartment s, both ways: 5-oxoproline.